Glyoxylate and dicarboxylate metabolism in Haemophilus influenzae (strain 10810)
Subsystem of Path2Models BMID000000141564, a genome-scale metabolic model of Haemophilus influenzae (strain 10810). It holds 24 reactions and 26 genes.
The model assigns no subsystems; reactions are grouped by the KEGG pathway of their KEGG reaction, so a group may be only a fragment of its pathway. Arrows are two-way because the pipeline did not curate directions.

1. Acetyl-CoA:acetyl-CoA C-acetyltransferase (MNXR341_i), EC 2.3.1.16, 2.3.1.9
   CoA + acetoacetyl-CoA(4-) ⇌ 2 acetyl-CoA(4-)  (intracellular)
   Genes: HIB_09020
   KEGG R00238

2. acetyl-CoA:oxaloacetate C-acetyltransferase (thioester-hydrolysing) (MNXR1298_i), EC 2.3.3.1, 2.3.3.3, 4.1.3.7
   H2O + acetyl-CoA(4-) + oxaloacetate ⇌ H(+) + CoA + citrate  (intracellular)
   Genes: HIB_00220 or HIB_00230 or HIB_00240
   KEGG R00351

3. citrate hydro-lyase (cis-aconitate-forming) (MNXR443_i), EC 4.2.1.3, 4.2.1.4
   H2O + cis-aconitate(3-) ⇌ citrate  (intracellular)
   KEGG R01325

4. (3S)-3-carboxy-3-hydroxypropanoyl-CoA glyoxylate-lyase (acetyl-CoA-forming) (MNXR7109_i), EC 4.1.3.24
   acetyl-CoA(4-) + glyoxylate ⇌ (S)-malyl-CoA  (intracellular)
   Genes: MetaCyc_GHI0_23_MONOMER
   KEGG R00473

5. (S)-Malate:CoA ligase (ADP-forming) (MNXR9750_i), EC 6.2.1.9
   CoA + ATP + (S)-malate ⇌ (S)-malyl-CoA + ADP + phosphate  (intracellular)
   Genes: MetaCyc_GHI0_1406_MONOMER
   KEGG R01256

6. acetyl-CoA:glyoxylate C-acetyltransferase (thioester-hydrolysing, carboxymethyl-forming) (MNXR3388_i), EC 2.3.3.9, 4.1.3.2
   H2O + acetyl-CoA(4-) + glyoxylate ⇌ H(+) + CoA + (S)-malate  (intracellular)
   KEGG R00472

7. (S)-malate:NAD+ oxidoreductase (MNXR3464_i), EC 1.1.1.299, 1.1.1.37, 1.1.1.38
   H(+) + NADH(2-) + oxaloacetate ⇌ NAD(+) + (S)-malate  (intracellular)
   Genes: HIB_13680
   KEGG R00342

8. D-Glycerate:NAD+ 2-oxidoreductase (MNXR2769_i), EC 1.1.1.26, 1.1.1.29, 1.1.1.79, 1.1.1.81
   H(+) + NADH(2-) + 3-hydroxypyruvate ⇌ D-glycerate + NAD(+)  (intracellular)
   Genes: HIB_17140
   KEGG R01388

9. ATP:(R)-glycerate 3-phosphotransferase (MNXR2756_i), EC 2.7.1.31
   H(+) + 3-phospho-D-glycerate + ADP ⇌ D-glycerate + ATP  (intracellular)
   Genes: HIB_01490 or MetaCyc_GHI0_153_MONOMER
   KEGG R01514

10. D-Glycerate:NADP+ 2-oxidoreductase (MNXR3016_i), EC 1.1.1.79, 1.1.1.81, 1.1.1.92
   H(+) + 3-hydroxypyruvate + NADPH ⇌ D-glycerate + NADP(+)  (intracellular)
   Genes: HIB_17140
   KEGG R01392

11. glycolate:NADP+ oxidoreductase (MNXR2760_i), EC 1.1.1.26, 1.1.1.79
   H(+) + NADPH + glyoxylate ⇌ glycolate + NADP(+)  (intracellular)
   Genes: HIB_17140
   KEGG R00465

12. 2-Phosphoglycolate phosphohydrolase (MNXR4193_i), EC 3.1.3.18
   H2O + 2-phosphonatoglycolate(3-) ⇌ glycolate + phosphate  (intracellular)
   Genes: HIB_06900 or MetaCyc_GHI0_716_MONOMER
   KEGG R01334

13. Glycolate:NAD+ oxidoreductase (MNXR2759_i), EC 1.1.1.26, 1.1.1.29, 1.1.1.79
   H(+) + NADH(2-) + glyoxylate ⇌ glycolate + NAD(+)  (intracellular)
   Genes: HIB_17140
   KEGG R00717

14. Glycolate:oxygen 2-oxidoreductase (MNXR2764_i), EC 1.1.3.-, 1.1.3.15
   hydrogen peroxide + glyoxylate ⇌ glycolate + dioxygen  (intracellular)
   Genes: HIB_17140
   KEGG R00475

15. glycolate:acceptor 2-oxidoreductase (MNXR56637_i), EC 1.1.99.14
   AH2 + glyoxylate ⇌ glycolate + an oxidized electron acceptor  (intracellular)
   Genes: HIB_17140
   KEGG R00476

16. hydrogen-peroxide:hydrogen-peroxide oxidoreductase (MNXR1045_i), EC 1.11.1.21, 1.11.1.6
   2 H2O + dioxygen ⇌ 2 hydrogen peroxide  (intracellular)
   Genes: HIB_10660 or MetaCyc_GHI0_1118_MONOMER
   KEGG R00009

17. Formate:NAD+ oxidoreductase (MNXR2200_i), EC 1.2.1.2
   formate + NAD(+) ⇌ NADH(2-) + CO(2)  (intracellular)
   Genes: HIB_00070 or HIB_00080
   KEGG R00519

18. glycine synthase (MNXR2758_i), EC 1.4.4.2, 1.8.1.4, 2.1.2.10
   glycine + (6S)-5,6,7,8-tetrahydrofolate + NAD(+) ⇌ NADH(2-) + CO(2) + NH4(+) + (6R)-5,10-methylenetetrahydrofolate  (intracellular)
   Genes: MetaCyc_GHI0_1441_MONOMER
   KEGG R01221

19. 5,10-Methylenetetrahydrofolate:glycine hydroxymethyltransferase (MNXR2619_i), EC 2.1.2.1
   (6R)-5,10-methylenetetrahydrofolate + H2O + glycine ⇌ L-serine + (6S)-5,6,7,8-tetrahydrofolate  (intracellular)
   Genes: HIB_10220 or MetaCyc_GHI0_1073_MONOMER
   KEGG R00945

20. L-Serine:glyoxylate aminotransferase (MNXR5465_i), EC 2.6.1.45
   L-serine + glyoxylate ⇌ glycine + 3-hydroxypyruvate  (intracellular)
   Genes: HIB_10220
   KEGG R00588

21. hydroxypyruvate aldose-ketose-isomerase (MNXR3014_i), EC 5.3.1.22
   3-hydroxypyruvate ⇌ 2-hydroxy-3-oxopropanoate  (intracellular)
   Genes: HIB_11520 or MetaCyc_GHI0_1204_MONOMER
   KEGG R01394

22. 10-Formyltetrahydrofolate amidohydrolase (MNXR2317_i), EC 3.5.1.10
   H2O + 10-formyltetrahydrofolate(2-) ⇌ H(+) + formate + (6S)-5,6,7,8-tetrahydrofolate  (intracellular)
   Genes: HIB_17710 or MetaCyc_GHI0_1825_MONOMER
   KEGG R00944

23. L-Glutamate:ammonia ligase (ADP-forming) (MNXR32767_i), EC 6.3.1.2
   H(+) + L-glutamine zwitterion + ADP + phosphate ⇌ NH4(+) + ATP + L-glutamate  (intracellular)
   Genes: HIB_09980 or MetaCyc_GHI0_1049_MONOMER
   KEGG R00253

24. (3R)-3-Hydroxybutanoyl-CoA hydro-lyase (MNXR154_i), EC 1.1.1.36, 4.2.1.55
   H2O + crotonoyl-CoA(4-) ⇌ (R)-3-hydroxybutanoyl-CoA(4-)  (intracellular)
   Genes: MetaCyc_GHI0_1158_MONOMER
   KEGG R03027

Genes: HIB_13680, HIB_09020, HIB_09980, MetaCyc_GHI0_1049_MONOMER, HIB_01490, MetaCyc_GHI0_153_MONOMER, HIB_17140, HIB_10220, MetaCyc_GHI0_1073_MONOMER, HIB_11520, MetaCyc_GHI0_1204_MONOMER, HIB_17710, MetaCyc_GHI0_1825_MONOMER, HIB_00070, HIB_00080, HIB_06900, MetaCyc_GHI0_716_MONOMER, HIB_10660, MetaCyc_GHI0_1118_MONOMER, HIB_00220, HIB_00230, HIB_00240, MetaCyc_GHI0_1158_MONOMER, MetaCyc_GHI0_1441_MONOMER, MetaCyc_GHI0_1406_MONOMER, MetaCyc_GHI0_23_MONOMER